A KEGG organism pathway
Organism: Leishmania major (Eukaryotes > Protists > Euglenozoa > Kinetoplasts)
Projected from a reference pathway through KEGG orthologs, so not all of it need apply to this organism.

Reaction sequence 1:
(1) ADP => dADP. dADP + Thioredoxin disulfide + H2O <=> Thioredoxin + ADP (R02017, EC 1.17.4.1). Catalysed by ribonucleoside-diphosphate reductase subunit M1: LMJF_28_0890; ribonucleoside-diphosphate reductase subunit M2: LMJF_22_1290, LMJF_27_2050.
(2) dADP <=> dATP. ATP + dADP <=> ADP + dATP (R01137, EC 2.7.4.6). Catalysed by nucleoside-diphosphate kinase: LMJF_32_2950, LMJF_34_2980, LMJF_35_3870.
(3) New starting compound: GDP => dGDP. dGDP + Thioredoxin disulfide + H2O <=> GDP + Thioredoxin (R02019, EC 1.17.4.1). Catalysed by ribonucleoside-diphosphate reductase subunit M1: LMJF_28_0890; ribonucleoside-diphosphate reductase subunit M2: LMJF_22_1290, LMJF_27_2050.
(4) dGDP <=> dGTP. ATP + dGDP <=> ADP + dGTP (R01857, EC 2.7.4.6). Catalysed by nucleoside-diphosphate kinase: LMJF_32_2950, LMJF_34_2980, LMJF_35_3870.
(5) New starting compound: CDP => dCDP. dCDP + Thioredoxin disulfide + H2O <=> Thioredoxin + CDP (R02024, EC 1.17.4.1). Catalysed by ribonucleoside-diphosphate reductase subunit M1: LMJF_28_0890; ribonucleoside-diphosphate reductase subunit M2: LMJF_22_1290, LMJF_27_2050.
(6) dCDP <=> dCTP. ATP + dCDP <=> ADP + dCTP (R02326, EC 2.7.4.6). Catalysed by nucleoside-diphosphate kinase: LMJF_32_2950, LMJF_34_2980, LMJF_35_3870.
(7) New starting compound: UDP <=> dUDP. dUDP + Thioredoxin disulfide + H2O <=> Thioredoxin + UDP (R02018, EC 1.17.4.1). Catalysed by ribonucleoside-diphosphate reductase subunit M1: LMJF_28_0890; ribonucleoside-diphosphate reductase subunit M2: LMJF_22_1290, LMJF_27_2050.
(8) dUDP <=> dUTP. ATP + dUDP <=> ADP + dUTP (R02331, EC 2.7.4.6). Catalysed by nucleoside-diphosphate kinase: LMJF_32_2950, LMJF_34_2980, LMJF_35_3870.

Reaction sequence 2:
(1) UDP <=> dUDP. Reaction R02018 (LMJF_28_0890, LMJF_22_1290, LMJF_27_2050), as in step 7 of reaction sequence 1.
(2) dUDP <=> dUTP. Reaction R02331 (LMJF_32_2950, LMJF_34_2980, LMJF_35_3870), as in step 8 of reaction sequence 1.
(3) dUTP => dUMP. dUTP + H2O <=> dUMP + Diphosphate (R02100, EC 3.6.1.23). Catalysed by dUTP diphosphatase: DUT (LMJF_06_0560).
(4) dUMP => dTMP. dUMP + 5,10-Methylenetetrahydrofolate <=> Dihydrofolate + dTMP (R02101, EC 2.1.1.45). Catalysed by dihydrofolate reductase / thymidylate synthase: DHFR-TS (LMJF_06_0860).
(5) dTMP => dTDP. ATP + dTMP <=> ADP + dTDP (R02094, EC 2.7.4.9). Catalysed by dTMP kinase: LMJF_10_0060.
(6) dTDP <=> dTTP. ATP + dTDP <=> ADP + dTTP (R02093, EC 2.7.4.6). Catalysed by nucleoside-diphosphate kinase: LMJF_32_2950, LMJF_34_2980, LMJF_35_3870.

Reaction sequence 3:
(1) IMP => Xanthosine 5'-phosphate. IMP + NAD+ + H2O <=> Xanthosine 5'-phosphate + NADH + H+ (R01130, EC 1.1.1.205). Catalysed by IMP dehydrogenase: LMJF_19_1560.
(2) Xanthosine 5'-phosphate => GMP. ATP + Xanthosine 5'-phosphate + Ammonia <=> AMP + Diphosphate + GMP (R01230, EC 6.3.5.2). Catalysed by GMP synthase (glutamine-hydrolysing): LMJF_22_0110. Alternatively: ATP + Xanthosine 5'-phosphate + L-Glutamine + H2O <=> AMP + Diphosphate + GMP + L-Glutamate (R01231, EC 6.3.5.2). Catalysed by GMP synthase (glutamine-hydrolysing): LMJF_22_0110.
(3) GMP <=> GDP. ATP + GMP <=> ADP + GDP (R00332, EC 2.7.4.8). Catalysed by guanylate kinase: LMJF_33_1090, LMJF_36_2260.
(4) GDP <=> GTP. ATP + GDP <=> ADP + GTP (R00330, EC 2.7.4.6). Catalysed by nucleoside-diphosphate kinase: LMJF_32_2950, LMJF_34_2980, LMJF_35_3870.

Reaction sequence 4:
(1) UMP <=> UDP. ATP + UMP <=> ADP + UDP (R00158, EC 2.7.4.14). Catalysed by UMP-CMP kinase 2, mitochondrial: LMJF_01_0090.
(2) UDP <=> UTP. ATP + UDP <=> ADP + UTP (R00156, EC 2.7.4.6). Catalysed by nucleoside-diphosphate kinase: LMJF_32_2950, LMJF_34_2980, LMJF_35_3870.
(3) UTP => CTP. ATP + UTP + Ammonia <=> ADP + Orthophosphate + CTP (R00571, EC 6.3.4.2). Catalysed by CTP synthase: LMJF_20_0560. Alternatively: ATP + UTP + L-Glutamine + H2O <=> ADP + Orthophosphate + CTP + L-Glutamate (R00573, EC 6.3.4.2). Catalysed by CTP synthase: LMJF_20_0560.
(4) CTP <=> CDP. ATP + CDP <=> ADP + CTP (R00570, EC 2.7.4.6). Catalysed by nucleoside-diphosphate kinase: LMJF_32_2950, LMJF_34_2980, LMJF_35_3870.

Reaction sequence 5:
(1) IMP => N6-(1,2-Dicarboxyethyl)-AMP. GTP + IMP + L-Aspartate <=> GDP + Orthophosphate + N6-(1,2-Dicarboxyethyl)-AMP (R01135, EC 6.3.4.4). Catalysed by adenylosuccinate synthase: LMJF_13_1190.
(2) N6-(1,2-Dicarboxyethyl)-AMP => AMP. N6-(1,2-Dicarboxyethyl)-AMP <=> Fumarate + AMP (R01083, EC 4.3.2.2). Catalysed by adenylosuccinate lyase: LMJF_04_0460.
(3) AMP <=> ADP. ATP + AMP <=> 2 ADP (R00127, EC 2.7.4.3). Catalysed by adenylate kinase: LMJF_04_0960, LMJF_21_1250, LMJF_25_2370, LMJF_34_0110, LMJF_34_0120, LMJF_36_1360; adenylate kinase: LMJF_30_1890.
(4) ADP <=> ATP. ATP + NDP <=> ADP + Nucleoside triphosphate (R00331, EC 2.7.4.6). Catalysed by nucleoside-diphosphate kinase: LMJF_32_2950, LMJF_34_2980, LMJF_35_3870.

Further reactions:
- AMP => IMP. AMP + H2O <=> IMP + Ammonia (R00181, EC 3.5.4.6). Catalysed by AMP deaminase: LMJF_32_2550, LMJF_35_4800.
- Adenosine => Inosine. Adenosine + H2O <=> Inosine + Ammonia (R01560, EC 3.5.4.4). Catalysed by adenosine deaminase: AAH (LMJF_35_2160).
- Guanine => Xanthine. Guanine + H2O <=> Xanthine + Ammonia (R01676, EC 3.5.4.3). Catalysed by guanine deaminase: LMJF_29_0867.
- Adenine <=> AMP. AMP + Diphosphate <=> Adenine + 5-Phospho-alpha-D-ribose 1-diphosphate (R00190, EC 2.4.2.7). Catalysed by adenine phosphoribosyltransferase: APRT (LMJF_26_0140).
- Hypoxanthine => IMP. IMP + Diphosphate <=> Hypoxanthine + 5-Phospho-alpha-D-ribose 1-diphosphate (R01132, EC 2.4.2.8). Catalysed by hypoxanthine phosphoribosyltransferase: HGPRT (LMJF_21_0845).
- GDP => GMP. GDP + H2O <=> GMP + Orthophosphate (R00328, EC 3.6.1.6). Catalysed by ectonucleoside triphosphate diphosphohydrolase 5/6: LMJF_15_0030.
- GMP => IMP. IMP + Ammonia + NADP+ <=> GMP + NADPH + H+ (R01134, EC 1.7.1.7). Catalysed by GMP reductase: LMJF_17_0725.
- dGMP => Deoxyguanosine. dGMP + H2O <=> Deoxyguanosine + Orthophosphate (R01968, EC 3.1.3.89). Catalysed by 5'-deoxynucleotidase: LMJF_35_4110.
- Guanine => GMP. GMP + Diphosphate <=> Guanine + 5-Phospho-alpha-D-ribose 1-diphosphate (R01229, EC 2.4.2.8). Catalysed by hypoxanthine phosphoribosyltransferase: HGPRT.
- dGMP <=> dGDP. ATP + dGMP <=> ADP + dGDP (R02090, EC 2.7.4.8). Catalysed by guanylate kinase: LMJF_33_1090, LMJF_36_2260.
- Uracil => UMP. UMP + Diphosphate <=> Uracil + 5-Phospho-alpha-D-ribose 1-diphosphate (R00966, EC 2.4.2.9). Catalysed by uracil phosphoribosyltransferase: LMJF_34_1040.
- Uridine => UMP. ATP + Uridine <=> ADP + UMP (R00964, EC 2.7.1.48). Catalysed by uridine kinase: LMJF_31_2470.
- Uridine => UMP. GTP + Uridine <=> GDP + UMP (R00968, EC 2.7.1.48). Catalysed by uridine kinase: LMJF_31_2470.
- Uridine => Uracil. Uridine + H2O <=> Uracil + D-Ribose (R01080, EC 3.2.2.3). Catalysed by inosine/uridine nucleosidase: NH (LMJF_18_1580).
- Cytidine => CMP. ATP + Cytidine <=> ADP + CMP (R00513, EC 2.7.1.48). Catalysed by uridine kinase: LMJF_31_2470.
- CMP <=> CDP. ATP + CMP <=> ADP + CDP (R00512, EC 2.7.4.14). Catalysed by UMP-CMP kinase 2, mitochondrial: LMJF_01_0090.
- Cytidine => CMP. GTP + Cytidine <=> GDP + CMP (R00517, EC 2.7.1.48). Catalysed by uridine kinase: LMJF_31_2470.
- Cytidine => Uridine. Cytidine + H2O <=> Uridine + Ammonia (R01878, EC 3.5.4.5). Catalysed by cytidine deaminase: LMJF_17_0360.
- dUMP => dUDP. ATP + dUMP <=> ADP + dUDP (R02098, EC 2.7.4.9). Catalysed by dTMP kinase: LMJF_10_0060.
- dUMP => Deoxyuridine. dUMP + H2O <=> Deoxyuridine + Orthophosphate (R02102, EC 3.1.3.89). Catalysed by 5'-deoxynucleotidase: LMJF_35_4110.
- Deoxyuridine => dUMP. ATP + Deoxyuridine <=> ADP + dUMP (R02099, EC 2.7.1.21). Catalysed by thymidine kinase: LMJF_21_1210.
- dCMP => Deoxycytidine. dCMP + H2O <=> Deoxycytidine + Orthophosphate (R01664, EC 3.1.3.89). Catalysed by 5'-deoxynucleotidase: LMJF_35_4110.
- dCMP <=> dCDP. ATP + dCMP <=> ADP + dCDP (R01665, EC 2.7.4.14). Catalysed by UMP-CMP kinase 2, mitochondrial: LMJF_01_0090.
- Deoxycytidine => Deoxyuridine. Deoxycytidine + H2O <=> Deoxyuridine + Ammonia (R02485, EC 3.5.4.5). Catalysed by cytidine deaminase: LMJF_17_0360.
- dTMP => Thymidine. dTMP + H2O <=> Thymidine + Orthophosphate (R01569, EC 3.1.3.89). Catalysed by 5'-deoxynucleotidase: LMJF_35_4110.
- Thymidine => dTMP. ATP + Thymidine <=> ADP + dTMP (R01567, EC 2.7.1.21). Catalysed by thymidine kinase: LMJF_21_1210.
- Inosine => Hypoxanthine. Inosine + H2O <=> Hypoxanthine + D-Ribose (R01770, EC 3.2.2.1, 3.2.2.2). Catalysed by purine nucleosidase: LMJF_29_2800; inosine/uridine nucleosidase: NH.
- Adenosine <=> AMP. ATP + Adenosine <=> ADP + AMP (R00185, EC 2.7.1.20). Catalysed by adenosine kinase: LMJF_30_0880, LMJF_30_0890, LMJF_34_3600.
- Adenosine => Adenine. Adenosine + H2O <=> Adenine + D-Ribose (R01245, EC 3.2.2.1). Catalysed by purine nucleosidase: LMJF_29_2800.
- Xanthine => Xanthosine 5'-phosphate. Xanthosine 5'-phosphate + Diphosphate <=> Xanthine + 5-Phospho-alpha-D-ribose 1-diphosphate (R02142, EC 2.4.2.8). Catalysed by hypoxanthine phosphoribosyltransferase: HGPRT.
- Xanthosine => Xanthine. Xanthosine + H2O <=> Xanthine + D-Ribose (R02143, EC 3.2.2.1). Catalysed by purine nucleosidase: LMJF_29_2800.
- Guanosine => Guanine. Guanosine + H2O <=> Guanine + D-Ribose (R01677, EC 3.2.2.1). Catalysed by purine nucleosidase: LMJF_29_2800.
- XTP => Xanthosine 5'-phosphate. XTP + H2O <=> Xanthosine 5'-phosphate + Diphosphate (R02720, EC 3.6.1.66). Catalysed by XTP/dITP diphosphohydrolase: LMJF_36_4630.
- dIDP <=> dITP. ATP + dIDP <=> ADP + dITP (R03530, EC 2.7.4.6). Catalysed by nucleoside-diphosphate kinase: LMJF_32_2950, LMJF_34_2980, LMJF_35_3870.
- dITP => 2'-Deoxyinosine 5'-phosphate. dITP + H2O <=> 2'-Deoxyinosine 5'-phosphate + Diphosphate (R03531, EC 3.6.1.66). Catalysed by XTP/dITP diphosphohydrolase: LMJF_36_4630.
- 2'-Deoxyinosine 5'-phosphate => Deoxyinosine. 2'-Deoxyinosine 5'-phosphate + H2O <=> Deoxyinosine + Orthophosphate (R12958, EC 3.1.3.89). Catalysed by 5'-deoxynucleotidase: LMJF_35_4110.
- IDP <=> ITP. ATP + IDP <=> ADP + ITP (R00722, EC 2.7.4.6). Catalysed by nucleoside-diphosphate kinase: LMJF_32_2950, LMJF_34_2980, LMJF_35_3870.
- IDP => IMP. IDP + H2O <=> IMP + Orthophosphate (R00961, EC 3.6.1.6). Catalysed by ectonucleoside triphosphate diphosphohydrolase 5/6: LMJF_15_0030.
- dAMP <=> dADP. ATP + dAMP <=> ADP + dADP (R01547, EC 2.7.4.3). Catalysed by adenylate kinase: LMJF_04_0960, LMJF_21_1250, LMJF_25_2370, LMJF_34_0110, LMJF_34_0120, LMJF_36_1360; adenylate kinase: LMJF_30_1890.
- dAMP => Deoxyadenosine. dAMP + H2O <=> Deoxyadenosine + Orthophosphate (R02088, EC 3.1.3.89). Catalysed by 5'-deoxynucleotidase: LMJF_35_4110.
- Deoxyadenosine => Deoxyinosine. Deoxyadenosine + H2O <=> Deoxyinosine + Ammonia (R02556, EC 3.5.4.4). Catalysed by adenosine deaminase: AAH.

Name of this pathway: Nucleotide metabolism - Leishmania major
KEGG pathway lma01232
Class: Pathway map

Modules complete in this genome:
- Adenine ribonucleotide biosynthesis, IMP => ADP,ATP (M00049)
- Guanine ribonucleotide biosynthesis, IMP => GDP,GTP (M00050)
- Pyrimidine ribonucleotide biosynthesis, UMP => UDP/UTP,CDP/CTP (M00052)
- Deoxyribonucleotide biosynthesis, ADP/GDP/CDP/UDP => dATP/dGTP/dCTP/dUTP (M00053)
- Pyrimidine deoxyribonucleotide biosynthesis, UDP => dTTP (M00938)
